# Cardiolipin Biosynthesis CL(16:1(9Z)/18:1(9Z)/20:3(5Z,8Z,11Z)/20:4(8Z,11Z,14Z,17Z)) (SMP0084141, PW085159)

Organism: Caenorhabditis elegans
Category: Metabolite Pathway / Metabolic

## Summary
Cardiolipin (CL) is an important component of the inner mitochondrial membrane where it constitutes about 20% of the total lipid composition. It is essential for the optimal function of numerous enzymes that are involved in mitochondrial energy metabolism (Wikipedia). Cardiolipin biosynthesis occurs mainly in the mitochondria, but there also exists an alternative synthesis route for CDP-diacylglycerol that takes place in the endoplasmic reticulum. This second route may supplement this pathway. All membrane-localized enzymes are coloured dark green in the image. First, dihydroxyacetone phosphate (or glycerone phosphate) from glycolysis is used by the cytosolic enzyme glycerol-3-phosphate dehydrogenase [NAD(+)] to synthesize sn-glycerol 3-phosphate. Second, the mitochondrial outer membrane enzyme glycerol-3-phosphate acyltransferase esterifies an acyl-group to the sn-1 position of sn-glycerol 3-phosphate to form 1-acyl-sn-glycerol 3-phosphate (lysophosphatidic acid or LPA). Third, the enzyme 1-acyl-sn-glycerol-3-phosphate acyltransferase converts LPA into phosphatidic acid (PA or 1,2-diacyl-sn-glycerol 3-phosphate) by esterifying an acyl-group to the sn-2 position of the glycerol backbone. PA is then transferred to the inner mitochondrial membrane to continue cardiolipin synthesis. Fourth, magnesium-dependent phosphatidate cytidylyltransferase catalyzes the conversion of PA into CDP-diacylglycerol. Fifth, CDP-diacylglycerol--glycerol-3-phosphate 3-phosphatidyltransferase synthesizes phosphatidylglycerophosphate (PGP). Sixth, phosphatidylglycerophosphatase and protein-tyrosine phosphatase dephosphorylates PGP to form phosphatidylglycerol (PG). Last, cardiolipin synthase catalyzes the synthesis of cardiolipin by transferring a phosphatidyl group from a second CDP-diacylglycerol to PG.

## Reactions and transport
1. NADH + Dihydroxyacetone phosphate + Hydrogen Ion => NAD + Glycerol 3-phosphate; enzyme: Glycerol-3-phosphate dehydrogenase [NAD(+)], cytoplasmic (gpdh-2)
2. Palmitoleyl-CoA + Glycerol 3-phosphate => Coenzyme A + LPA(16:1(9Z)/0:0); enzyme: Probable glycerol-3-phosphate acyltransferase, mitochondrial (acl-6)
3. LPA(16:1(9Z)/0:0) + Oleoyl-CoA => Coenzyme A + PA(16:1(9Z)/18:1(9Z)); enzyme: Putative 1-acyl-sn-glycerol-3-phosphate acyltransferase acl-1 (acl-1)
4. Transport: PA(16:1(9Z)/18:1(9Z)) [Mitochondrial Outer Membrane] => PA(16:1(9Z)/18:1(9Z)) [Mitochondrial Inner Membrane]
5. PA(16:1(9Z)/18:1(9Z)) + Cytidine triphosphate => Pyrophosphate + CDP-DG(16:1(9Z)/18:1(9Z)); enzyme: Phosphatidate cytidylyltransferase (cdgs-1); EC 2.7.7.41
6. Glycerol 3-phosphate + CDP-DG(16:1(9Z)/18:1(9Z)) => Cytidine monophosphate + PGP(16:1(9Z)/18:1(9Z)); enzyme: CDP-diacylglycerol--glycerol-3-phosphate 3-phosphatidyltransferase (pgs-1); EC 2.7.8.5
7. Water + PGP(16:1(9Z)/18:1(9Z)) => PG(16:1(9Z)/18:1(9Z)) + Phosphate; enzyme: Uncharacterized protein (F13D11.3)
8. CDP-DG(20:3(5Z,8Z,11Z)/20:4(8Z,11Z,14Z,17Z)) + PG(16:1(9Z)/18:1(9Z)) => Cytidine monophosphate + CL(16:1(9Z)/18:1(9Z)/20:3(5Z,8Z,11Z)/20:4(8Z,11Z,14Z,17Z)); enzyme: Probable cardiolipin synthase (CMP-forming) (crls-1)

## Linked pathways
Glycolysis via Dihydroxyacetone phosphate

## Proteins
Probable glycerol-3-phosphate dehydrogenase 2 (gpdh-2, P34517); Probable cardiolipin synthase (CMP-forming) (crls-1, O01916); Uncharacterized protein (F13D11.3, Q19388); CDP-diacylglycerol--glycerol-3-phosphate 3-phosphatidyltransferase (pgs-1, Q9BL79); Phosphatidate cytidylyltransferase (cdgs-1, P53439); Putative 1-acyl-sn-glycerol-3-phosphate acyltransferase acl-1 (acl-1, Q93841); Probable glycerol-3-phosphate acyltransferase, mitochondrial (acl-6, Q22949)

## Metabolites
CDP-DG(16:1(9Z)/18:1(9Z)); CDP-DG(20:3(5Z,8Z,11Z)/20:4(8Z,11Z,14Z,17Z)); CL(16:1(9Z)/18:1(9Z)/20:3(5Z,8Z,11Z)/20:4(8Z,11Z,14Z,17Z)); Coenzyme A; Cytidine monophosphate; Cytidine triphosphate; Dihydroxyacetone phosphate; Glycerol 3-phosphate; Hydrogen Ion; LPA(16:1(9Z)/0:0); NAD; NADH; Oleoyl-CoA; PA(16:1(9Z)/18:1(9Z)); PG(16:1(9Z)/18:1(9Z)); PGP(16:1(9Z)/18:1(9Z)); Palmitoleyl-CoA; Phosphate; Pyrophosphate; Water

## References
PMID 22409430, PMID 28978773, PMID 26121959, PMID 7906398, PMID 9851916, PMID 24449268